Sulfur cycle - Streptococcus koreensis
KEGG pathway ski01320
Organism: Streptococcus koreensis (Prokaryotes > Bacteria > Bacilli > Streptococcus)
Derived from the reference map by orthology, which does not show that the pathway is active here.
Class: Pathway map

Sulfur is one of the six most common chemical elements CHNOPS that constitute living organisms. This map shows a biogeochemical cycle of sulfur compounds and how different microorganisms are responsible for chemical transformations under different environments including atmospheric, hydrospheric and lithospheric environments. Details of chemical reactions and responsible enzymes are shown in map00920 for Sulfur metabolism. Here chemical transformations are represented by KEGG modules, including sulfur reduction from elemental sulfur to hydrogen sulfide by sulfur-reducing bacteria and archaea, sulfide oxidation from hydrogen sulfide to elemental sulfur by sulfur-oxidizing phototrophs, sulfur oxidataion from thiosulfate to sulfate by sulfur-oxidizing chemotrophs, dissimilatory sulfate reduction by sulfate-reducing bacteria and archaea, and assimilatory sulfate reduction by both prokaryotes and eukaryotes excluding animals.

Reactions:
* Hydrogen sulfide => L-Cysteine. O-Acetyl-L-serine + Hydrogen sulfide <=> L-Cysteine + Acetate (R00897, EC 2.5.1.47). Catalysed by cysteine synthase: cysK (D7D50_00485).

Modules complete in this genome:
* Cysteine biosynthesis, serine => cysteine (M00021)
